# Phosphatidylethanolamine Biosynthesis PE(15:0/15:0) (SMP0082290, PW083308)

Organism: Bos taurus
Category: Metabolite Pathway / Metabolic
Propagated by homology from SMP0015116

## Summary
Phosphatidylethanolamines (PE) are a class of phospholipids that incorporate a phosphoric acid headgroup into a diacylglycerol backbone. They are the second most abundant phospholipid in eukaryotic cell membranes, and contrary to phosphatidylcholine, it is concentrated with phosphatidylserine in the cell membrane's inner leaflet. In the visualization, all enzymes that are dark green in colour are membrane-localized. The first pathway synthesizes phosphatidylethanolamine from ethanolamine via the Kennedy pathway. First, the cytosol-localized enzyme choline/ethanolamine kinase catalyzes the conversion of choline into phosphocholine. Second, choline-phosphate cytidylyltransferase, localized to the endoplasmic reticulum membrane, catalyzes the conversion of phosphocholine to CDP-choline. Last, choline/ethanolaminephosphotransferase catalyzes phosphatidylcholine biosynthesis from CDP-choline. It requires either magnesium or manganese ions as cofactors. Phosphatidylethanolamine is also synthesized from phosphatidylserine at the mitochondrial inner membrane by phosphatidylserine decarboxylase. Phosphatidylserine, itself, is synthesized using a base-exchange reaction with phosphatidylcholine. This reaction is catalyzed by phosphatidylserine synthase which is located in the endoplasmic reticulum membrane.

## Steps
1. Ethanolamine + Adenosine triphosphate => Adenosine diphosphate + Hydrogen Ion + O-Phosphoethanolamine; enzyme: Choline kinase alpha (CHKA); EC 2.7.1.82
2. Cytidine triphosphate + O-Phosphoethanolamine => CDP-Ethanolamine + Pyrophosphate; enzyme: Ethanolamine-phosphate cytidylyltransferase (PCYT2); EC 2.7.7.14
3. CDP-Ethanolamine + DG(15:0/15:0/0:0) => Cytidine monophosphate + PE(15:0/15:0); enzyme: Ethanolaminephosphotransferase 1 (SELENOI)
4. Transport: PE(15:0/15:0) [Endoplasmic Reticulum Membrane] => PE(15:0/15:0) [Mitochondrial Inner Membrane]
5. PC(15:0/15:0) + L-Serine => Choline + PS(15:0/15:0); enzyme: Phosphatidylserine synthase 1 (PTDSS1); EC 2.7.8.-
6. Transport: PS(15:0/15:0) [Endoplasmic Reticulum Membrane] => PS(15:0/15:0) [Mitochondrial Inner Membrane]
7. PS(15:0/15:0) => Carbon dioxide + PE(15:0/15:0); enzyme: Phosphatidylserine decarboxylase proenzyme, mitochondrial (PISD)

## Linked pathways
Phosphatidylcholine Biosynthesis via PC(15:0/15:0)

## Proteins
Phosphatidylserine decarboxylase proenzyme, mitochondrial (PISD, Q58DH2); Ethanolamine-phosphate cytidylyltransferase (PCYT2, Q5EA75); Choline kinase alpha (CHKA, F1MI39); Phosphatidylserine synthase 1 (PTDSS1, Q2KHY9); Ethanolaminephosphotransferase 1 (SELENOI, Q17QM4)

## Metabolites
Adenosine diphosphate; Adenosine triphosphate; CDP-Ethanolamine; Carbon dioxide; Choline; Cytidine monophosphate; Cytidine triphosphate; DG(15:0/15:0/0:0); Ethanolamine; Hydrogen Ion; L-Serine; O-Phosphoethanolamine; PC(15:0/15:0); PE(15:0/15:0); PS(15:0/15:0); Pyrophosphate

## References
PMID 19393038, PMID 16305752, PMID 6859873